The Consensus Genome-Scale Metabolic Model of Yeast (hongzhonglu/digital_cell_course): Valine, leucine and isoleucine metabolism
Organism: Saccharomyces cerevisiae S288C
22 reactions and 11 genes.

reaction | equation | compartment | EC | gene rule | PMID
r_0016: 2-aceto-2-hydroxybutanoate synthase | 2-oxobutanoate + H+ + pyruvate -> (S)-2-acetyl-2-hydroxybutanoate + CO2 | mitochondrion | 2.2.1.6 | (ILV6 [YCL009C] and ILV2 [YMR108W]) or ILV2 [YMR108W] | 8972574
r_0669: ketol-acid reductoisomerase (2-aceto-2-hydroxybutanoate) | (S)-2-acetyl-2-hydroxybutanoate + H+ + NADPH -> (2R,3R)-2,3-dihydroxy-3-methylpentanoate + NADP(+) | mitochondrion | 1.1.1.86 | ILV5 [YLR355C] | 3027658
r_0353: dihydroxy-acid dehydratase (2,3-dihydroxy-3-methylpentanoate) | (2R,3R)-2,3-dihydroxy-3-methylpentanoate -> (S)-3-methyl-2-oxopentanoate + H2O | mitochondrion | 4.2.1.9 | ILV3 [YJR016C] | 14576278
r_0664: isoleucine transaminase | 2-oxoglutarate + L-isoleucine <-> (S)-3-methyl-2-oxopentanoate + L-glutamate | mitochondrion | 2.6.1.42 | BAT1 [YHR208W] | 8798704
r_0700: leucine transaminase | 2-oxoglutarate + L-leucine <-> 4-methyl-2-oxopentanoate + L-glutamate | mitochondrion | 2.6.1.42 | BAT1 [YHR208W] | 8798704
r_1088: valine transaminase, mitochondiral | 2-oxoglutarate + L-valine <-> 3-methyl-2-oxobutanoate + L-glutamate | mitochondrion | 2.6.1.42 | BAT1 [YHR208W] | 9748245
r_0025: 2-isopropylmalate synthase | 3-methyl-2-oxobutanoate + acetyl-CoA + H2O -> 2-isopropylmalate + CoA + H+ | mitochondrion | 2.3.3.13 | LEU4 [YNL104C] | 6090272
r_0030: 2-oxo-4-methyl-3-carboxypentanoate decarboxylation | (2S)-2-isopropyl-3-oxosuccinate + H+ -> 4-methyl-2-oxopentanoate + CO2 | mitochondrion | 2.6.1.42 | - | -
r_0060: 3-isopropylmalate dehydratase | (2R,3S)-3-isopropylmalate <-> 2-isopropylmaleic acid + H2O | cytoplasm | 4.2.1.33 | LEU1 [YGL009C] | 3071717
r_0023: 2-isopropylmalate hydratase | 2-isopropylmaleic acid + H2O <-> 2-isopropylmalate | cytoplasm | 4.2.1.33 | LEU1 [YGL009C] | 3071717
r_0061: 3-isopropylmalate dehydrogenase | (2R,3S)-3-isopropylmalate + NAD -> (2S)-2-isopropyl-3-oxosuccinate + H+ + NADH | cytoplasm | 1.1.1.85 | LEU2 [YCL018W] | 6297759
r_0029: 2-oxo-4-methyl-3-carboxypentanoate decarboxylation | (2S)-2-isopropyl-3-oxosuccinate + H+ -> 4-methyl-2-oxopentanoate + CO2 | cytoplasm | 2.6.1.42 | - | -
r_0699: leucine transaminase | 2-oxoglutarate + L-leucine <-> 4-methyl-2-oxopentanoate + L-glutamate | cytoplasm | 2.6.1.42 | BAT2 [YJR148W] | 9748245
r_0663: isoleucine transaminase | 2-oxoglutarate + L-isoleucine <-> (S)-3-methyl-2-oxopentanoate + L-glutamate | cytoplasm | 2.6.1.42 | BAT2 [YJR148W] | 8798704
r_1087: valine transaminase | 2-oxoglutarate + L-valine <-> 3-methyl-2-oxobutanoate + L-glutamate | cytoplasm | 2.6.1.42 | BAT2 [YJR148W] | 9748245
r_0024: 2-isopropylmalate synthase | 3-methyl-2-oxobutanoate + acetyl-CoA + H2O -> 2-isopropylmalate + CoA + H+ | cytoplasm | 2.3.3.13 | LEU4 [YNL104C] or LEU9 [YOR108W] | 6090272
r_0097: acetolactate synthase | H+ + 2 pyruvate -> 2-acetyllactic acid + CO2 | mitochondrion | 2.2.1.6 | (ILV6 [YCL009C] and ILV2 [YMR108W]) or ILV2 [YMR108W] | 8972574
r_0096: acetohydroxy acid isomeroreductase | 2-acetyllactic acid + H+ + NADPH -> (R)-2,3-dihydroxy-3-methylbutanoate + NADP(+) | mitochondrion | 1.1.1.86 | ILV5 [YLR355C] | 8972574
r_0352: dihydroxy-acid dehydratase (2,3-dihydroxy-3-methylbutanoate) | (R)-2,3-dihydroxy-3-methylbutanoate -> 3-methyl-2-oxobutanoate + H2O | mitochondrion | 4.2.1.9 | ILV3 [YJR016C] | 14576278
r_4223: 3-Hydroxy-2-methylpropanoyl-CoA hydrolase | H2O + 3-hydroxy-2-methylpropanoyl-CoA -> CoA + H+ + 3-hydroxy-2-methylpropanoate | mitochondrion | 3.1.2.4 | EHD3 [YDR036C] | -
r_4581: (2R,3S)-3-methylmalate:NAD+ oxidoreductase | NAD + (2R,3S)-3-methylmalate -> 2-oxobutanoate + CO2 + NADH | cytoplasm | 1.1.1.-, 1.1.1.85 | - | -
r_4762: (S)-3-hydroxyisobutyryl-CoA hydrolase | H2O + 3-hydroxyisobutyryl-CoA <-> CoA + H+ + 3-hydroxyisobutyrate | mitochondrion | 3.1.2.4 | EHD3 [YDR036C] | -

Genes: ILV6, ILV2, LEU1, LEU4, LEU9, LEU2, ILV5, ILV3, BAT2, BAT1, EHD3